Cardiolipin Biosynthesis CL(18:1(11Z)/18:1(9Z)/22:6(4Z,7Z,10Z,13Z,16Z,19Z)/22:5(7Z,10Z,13Z,16Z,19Z)) (SMP0094140, PW095161)

Organism: Rattus norvegicus
Category: Metabolic

Summary:
Cardiolipin (CL) is an important component of the inner mitochondrial membrane where it constitutes about 20% of the total lipid composition. It is essential for the optimal function of numerous enzymes that are involved in mitochondrial energy metabolism (Wikipedia). Cardiolipin biosynthesis occurs mainly in the mitochondria, but there also exists an alternative synthesis route for CDP-diacylglycerol that takes place in the endoplasmic reticulum. This second route may supplement this pathway. All membrane-localized enzymes are coloured dark green in the image. First, dihydroxyacetone phosphate (or glycerone phosphate) from glycolysis is used by the cytosolic enzyme glycerol-3-phosphate dehydrogenase [NAD(+)] to synthesize sn-glycerol 3-phosphate. Second, the mitochondrial outer membrane enzyme glycerol-3-phosphate acyltransferase esterifies an acyl-group to the sn-1 position of sn-glycerol 3-phosphate to form 1-acyl-sn-glycerol 3-phosphate (lysophosphatidic acid or LPA). Third, the enzyme 1-acyl-sn-glycerol-3-phosphate acyltransferase converts LPA into phosphatidic acid (PA or 1,2-diacyl-sn-glycerol 3-phosphate) by esterifying an acyl-group to the sn-2 position of the glycerol backbone. PA is then transferred to the inner mitochondrial membrane to continue cardiolipin synthesis. Fourth, magnesium-dependent phosphatidate cytidylyltransferase catalyzes the conversion of PA into CDP-diacylglycerol. Fifth, CDP-diacylglycerol--glycerol-3-phosphate 3-phosphatidyltransferase synthesizes phosphatidylglycerophosphate (PGP). Sixth, phosphatidylglycerophosphatase and protein-tyrosine phosphatase dephosphorylates PGP to form phosphatidylglycerol (PG). Last, cardiolipin synthase catalyzes the synthesis of cardiolipin by transferring a phosphatidyl group from a second CDP-diacylglycerol to PG. It requires a divalent metal cation cofactor.

Reactions and transport:
1. NADH + Dihydroxyacetone phosphate + Hydrogen Ion => NAD + Glycerol 3-phosphate; enzyme: Glycerol-3-phosphate dehydrogenase [NAD(+)], cytoplasmic (Gpd1l)
2. Glycerol 3-phosphate + cis-Vaccenoyl-CoA => Coenzyme A + LPA(18:1(11Z)/0:0); enzyme: Glycerol-3-phosphate acyltransferase 2, mitochondrial (Gpat2)
3. Oleoyl-CoA + LPA(18:1(11Z)/0:0) => Coenzyme A + PA(18:1(11Z)/18:1(9Z)); enzyme: 1-acylglycerol-3-phosphate O-acyltransferase 1
4. Transport: PA(18:1(11Z)/18:1(9Z)) [Mitochondrial Outer Membrane] => PA(18:1(11Z)/18:1(9Z)) [Mitochondrial Inner Membrane]
5. Cytidine triphosphate + PA(18:1(11Z)/18:1(9Z)) => CDP-DG(18:1(11Z)/18:1(9Z)) + Pyrophosphate; enzyme: Phosphatidate cytidylyltransferase (Cds2); EC 2.7.7.41
6. CDP-DG(18:1(11Z)/18:1(9Z)) + Glycerol 3-phosphate => Cytidine monophosphate + PGP(18:1(11Z)/18:1(9Z)); enzyme: CDP-diacylglycerol--glycerol-3-phosphate 3-phosphatidyltransferase (Pgs1); EC 2.7.8.5
7. PGP(18:1(11Z)/18:1(9Z)) + Water => PG(18:1(11Z)/18:1(9Z)) + Phosphate; enzyme: Phosphatidylglycerophosphatase and protein-tyrosine phosphatase 1 (Ptpmt1)
8. PG(18:1(11Z)/18:1(9Z)) + CDP-DG(22:6(4Z,7Z,10Z,13Z,16Z,19Z)/22:5(7Z,10Z,13Z,16Z,19Z)) => Cytidine monophosphate + CL(18:1(11Z)/18:1(9Z)/22:6(4Z,7Z,10Z,13Z,16Z,19Z)/22:5(7Z,10Z,13Z,16Z,19Z)); enzyme: Cardiolipin synthase (CMP-forming) (Crls1)

Linked pathways:
Glycolysis via Dihydroxyacetone phosphate

Proteins:
Phosphatidate cytidylyltransferase (Cds2, G3V8W2); Phosphatidylglycerophosphatase and protein-tyrosine phosphatase 1 (Ptpmt1, G3V7B6); CDP-diacylglycerol--glycerol-3-phosphate 3-phosphatidyltransferase (Pgs1, D4A5W8); Cardiolipin synthase (CMP-forming) (Crls1, Q5U2V5); Glycerol-3-phosphate dehydrogenase [NAD(+)] (Gpd1l, D3ZAP9); Glycerol-3-phosphate acyltransferase 2, mitochondrial (Gpat2, D3ZI76); 1-acylglycerol-3-phosphate O-acyltransferase 1

Metabolites:
CDP-DG(18:1(11Z)/18:1(9Z)); CDP-DG(22:6(4Z,7Z,10Z,13Z,16Z,19Z)/22:5(7Z,10Z,13Z,16Z,19Z)); CL(18:1(11Z)/18:1(9Z)/22:6(4Z,7Z,10Z,13Z,16Z,19Z)/22:5(7Z,10Z,13Z,16Z,19Z)); Coenzyme A; Cytidine monophosphate; Cytidine triphosphate; Dihydroxyacetone phosphate; Glycerol 3-phosphate; Hydrogen Ion; LPA(18:1(11Z)/0:0); NAD; NADH; Oleoyl-CoA; PA(18:1(11Z)/18:1(9Z)); PG(18:1(11Z)/18:1(9Z)); PGP(18:1(11Z)/18:1(9Z)); Phosphate; Pyrophosphate; Water; cis-Vaccenoyl-CoA